One subsystem of KBase model GCF_000018865.1, a genome-scale metabolic model of Chloroflexus aurantiacus J-10-fl: 11 reactions and 9 genes.
The model file names no subsystems; reactions are grouped by the subsystem or pathway that their identifiers have in BiGG, VMH, KEGG or MetaCyc, so a group may be only a fragment of its pathway.

1. (S)-malate:NAD+ oxidoreductase, EC 1.1.1.299, 1.1.1.37
   NAD + L-Malate <=> NADH + Oxaloacetate + H+  (cytosol)
   Genes: Caur_0900

2. acetyl-CoA:oxaloacetate C-acetyltransferase (thioester-hydrolysing), EC 2.3.3.1, 2.3.3.16, 2.3.3.3
   H2O + Acetyl-CoA + Oxaloacetate => CoA + H+ + Citrate  (cytosol)
   Genes: Caur_3809

3. citrate hydro-lyase (cis-aconitate-forming), EC 4.2.1.3, 4.2.1.4
   Citrate <=> H2O + cis-Aconitate  (cytosol)
   Genes: Caur_3150

4. isocitrate hydro-lyase (cis-aconitate-forming), EC 4.2.1.3
   Isocitrate <=> H2O + cis-Aconitate  (cytosol)
   Genes: Caur_3150

5. Succinate:CoA ligase (ADP-forming), EC 6.2.1.5
   ATP + CoA + Succinate <=> ADP + Phosphate + Succinyl-CoA  (cytosol)
   Genes: Caur_0702 and Caur_1121

6. succinyl-CoA:enzyme N6-(dihydrolipoyl)lysine S-succinyltransferase, EC 2.3.1.61
   Succinyl-CoA + Dihydrolipoamide <=> CoA + S-Succinyldihydrolipoamide  (cytosol)
   Genes: Caur_3726

7. 3-Carboxy-1-hydroxypropyl-ThPP:lipoamde, EC 1.2.4.2
   Lipoamide + 3-Carboxy-1-hydroxypropyl-ThPP <=> TPP + S-Succinyldihydrolipoamide  (cytosol)
   Genes: Caur_3727

8. 2-Oxoglutarate:Thiamin diphosphate 2-oxidoreductase(decarboxylating, EC 1.2.4.2
   2-Oxoglutarate + TPP + H+ => CO2 + 3-Carboxy-1-hydroxypropyl-ThPP  (cytosol)
   Genes: Caur_3727

9. (S)-malate hydro-lyase (fumarate-forming), EC 4.2.1.2
   L-Malate <=> H2O + Fumarate  (cytosol)
   Genes: Caur_1443

10. Isocitrate:NADP+ oxidoreductase (decarboxylating), EC 1.1.1.42
   NADP + Isocitrate <=> NADPH + H+ + Oxalosuccinate  (cytosol)
   Genes: Caur_2895

11. oxalosuccinate carboxy-lyase (2-oxoglutarate-forming), EC 1.1.1.42, 4.1.1.-
   H+ + Oxalosuccinate => CO2 + 2-Oxoglutarate  (cytosol)
   Genes: Caur_2895

Subsystem: Citrate cycle (TCA cycle)